Onthocola_B_stercoravium_corn_gapFilled_adapted (ParkinsonLab/Chicken_microbiome): m-cresol degradation
Organism: an organism or community that the file does not name
3 reactions.

1. p-Methylbenzaldehyde:NADP+ oxidoreductase, EC 1.2.1.28
   H2O + NADP + p-Tolualdehyde <=> 2 H+ + NADPH + Toluate  (cytosol)

2. rxn03934, EC 1.2.1.28
   H2O + NADP + o-Tolualdehyde <=> 2 H+ + NADPH + o-Toluate  (cytosol)

3. rxn03935, EC 1.2.1.28
   H2O + NADP + m-Tolualdehyde <=> 2 H+ + NADPH + m-toluate  (cytosol)